Cardiolipin Biosynthesis CL(8:0/i-13:0/18:0/i-20:0) (SMP0377956)

Organism: Homo sapiens
Category: Metabolite Pathway / Metabolic

Summary:
Cardiolipin (CL) is an important component of the inner mitochondrial membrane where it constitutes about 20% of the total lipid composition. It is essential for the optimal function of numerous enzymes that are involved in mitochondrial energy metabolism (Wikipedia). Cardiolipin biosynthesis occurs mainly in the mitochondria, but there also exists an alternative synthesis route for CDP-diacylglycerol that takes place in the endoplasmic reticulum. This second route may supplement this pathway. All membrane-localized enzymes are coloured dark green in the image. First, dihydroxyacetone phosphate (or glycerone phosphate) from glycolysis is used by the cytosolic enzyme glycerol-3-phosphate dehydrogenase [NAD(+)] to synthesize sn-glycerol 3-phosphate. Second, the mitochondrial outer membrane enzyme glycerol-3-phosphate acyltransferase esterifies an acyl-group to the sn-1 position of sn-glycerol 3-phosphate to form 1-acyl-sn-glycerol 3-phosphate (lysophosphatidic acid or LPA). Third, the enzyme 1-acyl-sn-glycerol-3-phosphate acyltransferase converts LPA into phosphatidic acid (PA or 1,2-diacyl-sn-glycerol 3-phosphate) by esterifying an acyl-group to the sn-2 position of the glycerol backbone. PA is then transferred to the inner mitochondrial membrane to continue cardiolipin synthesis. Fourth, magnesium-dependent phosphatidate cytidylyltransferase catalyzes the conversion of PA into CDP-diacylglycerol. Fifth, CDP-diacylglycerol--glycerol-3-phosphate 3-phosphatidyltransferase synthesizes phosphatidylglycerophosphate (PGP). Sixth, phosphatidylglycerophosphatase and protein-tyrosine phosphatase dephosphorylates PGP to form phosphatidylglycerol (PG). Last, cardiolipin synthase catalyzes the synthesis of cardiolipin by transferring a phosphatidyl group from a second CDP-diacylglycerol to PG. It requires a divalent metal cation cofactor.

Proteins:
Glycerol-3-phosphate dehydrogenase [NAD(+)], cytoplasmic (GPD1, P21695); 1-Acyl-sn-glycerol-3-phosphate acyltransferase epsilon (AGPAT5, Q9NUQ2); Phosphatidate cytidylyltransferase 2 (CDS2, O95674); CDP-diacylglycerol--glycerol-3-phosphate 3-phosphatidyltransferase, mitochondrial (PGS1, Q32NB8); Phosphatidylglycerophosphatase and protein-tyrosine phosphatase 1 (PTPMT1, Q8WUK0); Cardiolipin synthase (CRLS1, Q9UJA2); Glycerol-3-phosphate acyltransferase

Genes in the diagram:
GPAM

Metabolites:
Coenzyme A; Cytidine monophosphate; Cytidine triphosphate; Dihydroxyacetone phosphate; Glycerol 3-phosphate; Hydrogen Ion; Isotridecanoyl-CoA; LysoPA(8:0/0:0); NAD; NADH; Octanoyl-CoA; PA(8:0/i-13:0); PG(16:0/16:0); Phosphate; Pyrophosphate; Water

Reactions among these elements:
1. Dihydroxyacetone phosphate + NADH => Glycerol 3-phosphate + NAD; catalysed by Glycerol-3-phosphate dehydrogenase [NAD(+)], cytoplasmic (GPD1)
2. Octanoyl-CoA + Glycerol 3-phosphate => Coenzyme A + LysoPA(8:0/0:0); catalysed by Glycerol-3-phosphate acyltransferase (GPAM)
3. LysoPA(8:0/0:0) + Isotridecanoyl-CoA => Coenzyme A + PA(8:0/i-13:0); catalysed by 1-Acyl-sn-glycerol-3-phosphate acyltransferase epsilon

References:
PMID 16678169, PMID 21173190, PMID 22409430, PMID 16460752, PMID 24549054, PMID 7772607, PMID 14702039, PMID 17974005